EMBL GEMs Bacteroides pectinophilus ATCC 43243: Murein Recycling
Organism: Bacteroides pectinophilus ATCC 43243
8 reactions and 2 genes.
The model file names no subsystems; reactions are grouped by the subsystem or pathway that their identifiers have in BiGG, VMH, KEGG or MetaCyc, so a group may be only a fragment of its pathway.

1. Murein D,D-endopeptidase (murein5px4p) (periplasm)
   H2O + Two disacharide linked murein units, pentapeptide crosslinked tetrapeptide (A2pm->D-ala) (middle of chain) → Two linked disacharide pentapeptide and tetrapeptide murein units (uncrosslinked, middle of chain)  (periplasm)

2. Murein lytic transglycosylase (murein4p3p) (periplasm)
   Two linked disacharide tetrapeptide and tripeptide murein units (uncrosslinked, middle of chain) → N-Acetyl-D-glucosamine(anhydrous)N-Acetylmuramyl-tripeptide + N-Acetyl-D-glucosamine(anhydrous)N-Acetylmuramyl-tetrapeptide  (periplasm)
   Genes: WP_008118262.1

3. N-Acetyl-D-glucosamine(anhydrous)N-Acetylmuramyl-tripeptide amidase (periplasm)
   N-Acetyl-D-glucosamine(anhydrous)N-Acetylmuramyl-tripeptide + H2O → L-alanine-D-glutamate-meso-2,6-diaminoheptanedioate + N-Acetyl-D-glucosamine(anhydrous)N-Acetylmuramic acid  (periplasm)

4. Tripeptide (LalaDgluMdap) transport via ABC system (periplasm)
   ATP [cytosol] + H2O [cytosol] + L-alanine-D-glutamate-meso-2,6-diaminoheptanedioate [periplasm] → L-alanine-D-glutamate-meso-2,6-diaminoheptanedioate [cytosol] + ADP [cytosol] + H+ [cytosol] + Phosphate [cytosol]

5. L-alanyl-gamma-D-glutamyl-meso-diaminopimelate hydrolase
   L-alanine-D-glutamate-meso-2,6-diaminoheptanedioate + H2O → Meso-2,6-Diaminoheptanedioate + L-alanine-D-glutamate  (cytosol)

6. L-alanyl-gamma-glutamate epimerase, EC 5.1.1.20
   L-alanine-D-glutamate ⇌ L-alanine-L-glutamate  (cytosol)

7. L-alanyl-gamma-L-glutamate peptidase, EC 3.4.13.18
   L-alanine-L-glutamate + H2O → L-Alanine + L-Glutamate  (cytosol)
   Genes: WP_040894480.1

8. N-Acetyl-D-glucosamine(anhydrous)N-Acetylmuramyl-tetrapeptide amidase (periplasm)
   N-Acetyl-D-glucosamine(anhydrous)N-Acetylmuramyl-tetrapeptide + H2O → L-alanine-D-glutamate-meso-2,6-diaminoheptanedioate-D-alanine + N-Acetyl-D-glucosamine(anhydrous)N-Acetylmuramic acid  (periplasm)